Selenocompound metabolism - Lacticaseibacillus paracasei ATCC 334
KEGG pathway lca00450
Organism: Lacticaseibacillus paracasei ATCC 334 (Prokaryotes > Bacteria > Bacilli > Lacticaseibacillus)
Projected from a reference pathway through KEGG orthologs, so not all of it need apply to this organism.
Only part of this genome's gene assignments is listed here.
Class: Metabolism > Metabolism of other amino acids

[Reactions]
* L-Selenocysteine => L-Alanine + Hydrogen selenide. L-Selenocysteine + Reduced acceptor <=> Hydrogen selenide + L-Alanine + Acceptor (R03599, EC 4.4.1.16). Catalysed by cysteine desulfurase / selenocysteine lyase: LSEI_1182.
* L-Seryl-tRNA(Sec) + Selenophosphoric acid => L-Selenocysteinyl-tRNA(Sec). L-Seryl-tRNA(Sec) + Selenophosphoric acid <=> L-Selenocysteinyl-tRNA(Sec) + Orthophosphate (R08219, EC 2.9.1.1). Catalysed by L-seryl-tRNA(Ser) seleniumtransferase: LSEI_2712.
* L-Selenocystathionine => Selenohomocysteine. L-Selenocystathionine + H2O <=> Selenohomocysteine + Ammonia + Pyruvate (R04941, EC 4.4.1.13). Catalysed by cysteine-S-conjugate beta-lyase: LSEI_0600; cysteine-S-conjugate beta-lyase: LSEI_0894.
* Selenohomocysteine => L-Selenomethionine. Selenohomocysteine + 5-Methyltetrahydropteroyltri-L-glutamate <=> L-Selenomethionine + Tetrahydropteroyltri-L-glutamate (R09365, EC 2.1.1.14). Catalysed by 5-methyltetrahydropteroyltriglutamate--homocysteine methyltransferase: LSEI_0625.
* L-Selenomethionine => Selenomethionyl-tRNA(Met). ATP + L-Selenomethionine + tRNA(Met) <=> AMP + Diphosphate + Selenomethionyl-tRNA(Met) (R04773, EC 6.1.1.10). Catalysed by methionyl-tRNA synthetase: LSEI_2603.
* Selenite => Hydrogen selenide. Hydrogen selenide + 3 NADP+ + 3 H2O <=> Selenite + 3 NADPH + 5 H+ (R03596, EC 1.8.1.9). Catalysed by thioredoxin reductase (NADPH): LSEI_0948.
* Methylselenic acid => Methaneselenol. 2 NADPH + 2 H+ + Methylselenic acid <=> 2 NADP+ + 2 H2O + Methaneselenol (R09372, EC 1.8.1.9). Catalysed by thioredoxin reductase (NADPH): LSEI_0948.
